Model Exported from COBRA Toolbox (emilpaulitz/PCM): MetaCyc:starch biosynthesis
Organism: an organism or community that the file does not name
12 reactions and 7 genes.

1. G1P adenylyltransferase, EC 2.7.7.27
   Adenosine 5-triphosphate + H+, proton + Glucose 1-phosphate + 0.208838 prot_G00032 + 0.268301 prot_P55230 → Diphosphate, Pyrophosphate + ADP-Glucose  (chloroplast)
   Genes: ATAre_2_1G14430 and At1g27680
   Rhea 12120, 12121; KEGG R00948; MetaNetX MNXR145051

2. G1P adenylyltransferase, EC 2.7.7.27
   Adenosine 5-triphosphate + H+, proton + Glucose 1-phosphate + 0.208838 prot_G00032 + 0.228002 prot_G00456 → Diphosphate, Pyrophosphate + ADP-Glucose  (chloroplast)
   Genes: ATAre_2_1G14430 and ATAre_2_2G21420
   Rhea 12120, 12121; KEGG R00948; MetaNetX MNXR145051

3. G1P adenylyltransferase, EC 2.7.7.27
   Adenosine 5-triphosphate + H+, proton + Glucose 1-phosphate + 0.208838 prot_G00032 + 0.225247 prot_G01362 → Diphosphate, Pyrophosphate + ADP-Glucose  (chloroplast)
   Genes: ATAre_2_1G14430 and ATAre_2_5G26670
   Rhea 12120, 12121; KEGG R00948; MetaNetX MNXR145051

4. G1P adenylyltransferase, EC 2.7.7.27
   Adenosine 5-triphosphate + H+, proton + Glucose 1-phosphate + 0.220574 prot_G01202 + 0.268301 prot_P55230 → Diphosphate, Pyrophosphate + ADP-Glucose  (chloroplast)
   Genes: At1g27680 and ATAre_2_5G46860
   Rhea 12120, 12121; KEGG R00948; MetaNetX MNXR145051

5. G1P adenylyltransferase, EC 2.7.7.27
   Adenosine 5-triphosphate + H+, proton + Glucose 1-phosphate + 0.228002 prot_G00456 + 0.220574 prot_G01202 → Diphosphate, Pyrophosphate + ADP-Glucose  (chloroplast)
   Genes: ATAre_2_2G21420 and ATAre_2_5G46860
   Rhea 12120, 12121; KEGG R00948; MetaNetX MNXR145051

6. G1P adenylyltransferase, EC 2.7.7.27
   Adenosine 5-triphosphate + H+, proton + Glucose 1-phosphate + 0.220574 prot_G01202 + 0.225247 prot_G01362 → Diphosphate, Pyrophosphate + ADP-Glucose  (chloroplast)
   Genes: ATAre_2_5G26670 and ATAre_2_5G46860
   Rhea 12120, 12121; KEGG R00948; MetaNetX MNXR145051

7. Phosphoglucomutase, EC 5.4.2.2
   beta-D-glucose 6-phosphate + 0.0396001 prot_G01414 → Glucose 1-phosphate  (chloroplast)
   Genes: ATAre_2_5G50170
   KEGG R08639; MetaNetX MNXR145962

8. Phosphoglucomutase (reversible), EC 5.4.2.2
   Glucose 1-phosphate + 0.116747 prot_G01414 → beta-D-glucose 6-phosphate  (chloroplast)
   Genes: ATAre_2_5G50170
   KEGG R08639; MetaNetX MNXR145962

9. alpha-D-glucose 1,6-phosphomutase, EC 5.4.2.2
   2 H+, proton + Glucose 1-phosphate + 0.116747 prot_G01414 → D-Glucose 6-phosphate  (chloroplast)
   Genes: ATAre_2_5G50170
   KEGG R08639; MetaNetX MNXR145962

10. alpha-D-glucose 1,6-phosphomutase (reversible), EC 5.4.2.2
   D-Glucose 6-phosphate + 0.0396001 prot_G01414 → 2 H+, proton + Glucose 1-phosphate  (chloroplast)
   Genes: ATAre_2_5G50170
   KEGG R08639; MetaNetX MNXR145962

11. alpha-D-Glucose 6-phosphate ketol-isomerase, EC 5.3.1.9
   alpha-D-Glucose 6-phosphate + 0.00467626 prot_G01040 → D-Fructose 6-phosphate  (chloroplast)
   Genes: ATAre_2_4G31440
   Rhea 11816, 11817; KEGG R02740; MetaNetX MNXR197739

12. alpha-D-Glucose 6-phosphate ketol-isomerase (reversible), EC 5.3.1.9
   D-Fructose 6-phosphate + 0.0239568 prot_G01040 → alpha-D-Glucose 6-phosphate  (chloroplast)
   Genes: ATAre_2_4G31440
   Rhea 11816, 11817; KEGG R02740; MetaNetX MNXR197739

Genes: ATAre_2_1G14430, At1g27680, ATAre_2_2G21420, ATAre_2_5G26670, ATAre_2_5G46860, ATAre_2_5G50170, ATAre_2_4G31440